One subsystem of 837.134 (emmamglass/reconstructor), a genome-scale metabolic model of Porphyromonas gingivalis: 5 reactions and 10 genes.
The model file names no subsystems; reactions are grouped by the subsystem or pathway that their identifiers have in BiGG, VMH, KEGG or MetaCyc, so a group may be only a fragment of its pathway.
Gene identifiers with a prefix, such as rto:RTO_03610, appear to be sequence matches in KEGG and can belong to other species.

1. reduced ferredoxin:dinitrogen oxidoreductase (ATP-hydrolysing), EC 1.18.6.1
   N2 + 8 Reducedferredoxin + 16 H2O + 16 ATP <=> 8 Oxidizedferredoxin + H2 + 16 ADP + 16 Phosphate + 2 NH3 + 6 H+  (cytosol)
   Genes: rto:RTO_03610 or mae:Maeo_0506

2. ATP:carbamate phosphotransferase, EC 2.7.2.2
   Carbamate + ATP <=> ADP + Carbamoylphosphate  (cytosol)
   Genes: pgi:PG_0530 or pgi:PG_0529 or haxi:HAALTHF_04080n

3. Hydroxylamine Reductase (Nadh), EC 1.7.1.10, 1.7.99.1
   Hydroxylamine + NADH + 2 H+ => H2O + NAD + NH3  (cytosol)
   Genes: pgi:PG_0893

4. ammonia:ferricytochrome-c oxidoreductase, EC 1.7.2.2
   2 H2O + NH3 + 6 Cytochrome c3+ <=> 7 H+ + Nitrite + 6 Cytochrome c2+  (cytosol)
   Genes: pgi:PG_1820 or pgi:PG_1821

5. ammonium-hydroxide:NADP+ oxidoreductase, EC 1.7.1.4
   Nitrite + 3 NADH + 4 H+ => NH4OH + H2O + 3 NAD  (cytosol)
   Genes: drt:Dret_1495 or esg:EsVE80_05020

Genes: rto:RTO_03610, mae:Maeo_0506, pgi:PG_0530, pgi:PG_0529, haxi:HAALTHF_04080n, drt:Dret_1495, esg:EsVE80_05020, pgi:PG_0893, pgi:PG_1820, pgi:PG_1821

Subsystem: Nitrogen metabolism